BH (cumbof/muODE): purine deoxyribonucleosides salvage
Organism: an organism or community that the file does not name
15 reactions and 2 genes.

1. ATP:2'-deoxy-5-hydroxymethylcytidine-5'-diphosphate phosphotransferase (rxn00107_c0), EC 2.7.4.6
   ATP + 2'-Deoxy-5-hydroxymethylcytidine-5'-diphosphate <-> ADP + 2'-Deoxy-5-hydroxymethylcytidine-5'-triphosphate  (cytosol)
   Genes: CP136423_1_2560
   KEGG R00139; MetaNetX MNXR106405

2. ATP:UDP phosphotransferase (rxn00117_c0), EC 2.7.4.6
   ATP + UDP <-> ADP + UTP  (cytosol)
   Genes: CP136423_1_2560
   KEGG R00156; MetaNetX MNXR101935

3. ATP:GDP phosphotransferase (rxn00237_c0), EC 2.7.4.6
   ATP + GDP <-> ADP + GTP  (cytosol)
   Genes: CP136423_1_2560
   KEGG R00330; MetaNetX MNXR96119

4. ATP:nucleoside-diphosphate phosphotransferase (rxn00238_c0), EC 2.7.4.6
   ATP + NDP <-> ADP + NTP  (cytosol)
   Genes: CP136423_1_2560
   KEGG R00331; MetaNetX MNXR106478

5. ATP:CDP phosphotransferase (rxn00409_c0), EC 2.7.4.6
   ATP + CDP <-> ADP + CTP  (cytosol)
   Genes: CP136423_1_2560
   KEGG R00570; MetaNetX MNXR101936

6. ATP:IDP phosphotransferase (rxn00515_c0), EC 2.7.4.6
   ATP + IDP <-> ADP + ITP  (cytosol)
   Genes: CP136423_1_2560
   KEGG R00722; MetaNetX MNXR101941

7. ATP:dAMP phosphotransferase (rxn01127_c0), EC 2.7.4.3
   H+ + ATP + dAMP <-> ADP + dADP  (cytosol)
   Genes: CP136423_1_2560
   KEGG R01547; MetaNetX MNXR96117

8. ATP:dADP phosphotransferase (rxn00839_c0), EC 2.7.4.6
   ATP + dADP <-> ADP + dATP  (cytosol)
   Genes: CP136423_1_2560
   KEGG R01137; MetaNetX MNXR101940

9. ATP:(d)GMP phosphotransferase (rxn01509_c0), EC 2.7.4.8
   H+ + ATP + dGMP <-> ADP + dGDP  (cytosol)
   KEGG R02090; MetaNetX MNXR97320

10. ATP:dGDP phosphotransferase (rxn01353_c0), EC 2.7.4.6
   ATP + dGDP <-> ADP + dGTP  (cytosol)
   Genes: CP136423_1_2560
   KEGG R01857; MetaNetX MNXR96118

11. ATP:dTDP phosphotransferase (rxn01512_c0), EC 2.7.4.6
   ATP + dTDP <-> ADP + TTP  (cytosol)
   Genes: CP136423_1_2560
   KEGG R02093; MetaNetX MNXR101937

12. ATP:dCDP phosphotransferase (rxn01673_c0), EC 2.7.4.6
   ATP + dCDP <-> ADP + dCTP  (cytosol)
   Genes: CP136423_1_2560
   KEGG R02326; MetaNetX MNXR101939

13. ATP:dUDP phosphotransferase (rxn01678_c0), EC 2.7.4.6
   ATP + dUDP <-> ADP + dUTP  (cytosol)
   Genes: CP136423_1_2560
   KEGG R02331; MetaNetX MNXR101938

14. ATP:dIDP phosphotransferase (rxn02517_c0), EC 2.7.4.6
   ATP + dIDP <-> ADP + dITP  (cytosol)
   Genes: CP136423_1_2560
   KEGG R03530; MetaNetX MNXR101934

15. ATP:deoxynucleoside-phosphate phosphotransferase (rxn06630_c0), EC 2.7.4.25, 2.7.4.14, 2.7.4.13
   ATP + Deoxynucleoside phosphate <-> ADP + Deoxynucleoside diphosphate  (cytosol)
   Genes: CP136423_1_1701

Genes: CP136423_1_2560, CP136423_1_1701